One subsystem of iCbu641_GSM_model_Clostridium_sp_IBUN_13A (danielpgp1012/Systems-Biology), a genome-scale metabolic model of an organism or community that the file does not name: 13 reactions and 9 genes.
The model file names no subsystems; reactions are grouped by the subsystem or pathway that their identifiers have in BiGG, VMH, KEGG or MetaCyc, so a group may be only a fragment of its pathway.

- CTP + 2-C-Methyl-D-erythritol 4-phosphate → Diphosphate + 4-(Cytidine 5'-diphospho)-2-C-methyl-D-erythritol in the cytoplasm. CTP: 2-C-Methyl-D-erythritol 4-phosphate cytidylyltransferase, encoded by CBU1510.
- ATP + 4-(Cytidine 5'-diphospho)-2-C-methyl-D-erythritol → ADP + 2-Phospho-4-(cytidine 5'-diphospho)-2-C-methyl-D-erythritol in the cytoplasm. ATP: 4-(Cytidine 5'-diphospho)-2-C-methyl-D-erythritol, encoded by CBU1490 or CBU1618.
- 2-Phospho-4-(cytidine 5'-diphospho)-2-C-methyl-D-erythritol → CMP + 2-C-Methyl-D-erythritol 2,4-cyclodiphosphate in the cytoplasm. 2-Phospho-4-(cytidine 5'-diphospho)-2-C-methyl-D-erythritol, encoded by CBU4864.
- 2 H+ + 2 Reduced ferredoxin + 2-C-Methyl-D-erythritol 2,4-cyclodiphosphate → H2O + 2 Oxidized ferredoxin + 1-Hydroxy-2-methyl-2-butenyl 4-diphosphate in the cytoplasm. (E)-4-hydroxy-3-methylbut-2-en-1-yl-diphosphate:oxidized ferredoxinoxidoreductase (hydrating), encoded by CBU1116.
- H+ + NADPH + 1-Hydroxy-2-methyl-2-butenyl 4-diphosphate → H2O + NADP+ + Isopentenyl diphosphate in the cytoplasm. isopentenyl-diphosphate:NAD(P)+ oxidoreductase, encoded by CBU3563.
- Dimethylallyl diphosphate + Isopentenyl diphosphate → Diphosphate + Geranyl diphosphate in the cytoplasm. Dimethylallyl-diphosphate:isopentenyl-diphosphate, encoded by CBU1938.
- Isopentenyl diphosphate + Geranyl diphosphate → Diphosphate + trans,trans-Farnesyl diphosphate in the cytoplasm. Geranyl-diphosphate:isopentenyl-diphosphate geranyltrans-transferase, encoded by CBU1938.
- Isopentenyl diphosphate + trans,trans-Farnesyl diphosphate → Diphosphate + Geranylgeranyl diphosphate in the cytoplasm. trans,trans-Farnesyl-diphosphate:isopentenyl-diphosphate, encoded by CBU1938.
- 8 Isopentenyl diphosphate + trans,trans-Farnesyl diphosphate → 8 Diphosphate + di-trans,poly-cis-Undecaprenyl diphosphate in the cytoplasm. di-trans,poly-cis-Decaprenyl-diphosphate:isopentenyl-diphosphate, encoded by CBU4018.
- H+ + NADPH + 1-Hydroxy-2-methyl-2-butenyl 4-diphosphate → H2O + NADP+ + Dimethylallyl diphosphate in the cytoplasm. dimethyallyl diphosphate:NADP+ oxidoreductase, encoded by CBU3563.
- H+ + NADH + 1-Hydroxy-2-methyl-2-butenyl 4-diphosphate → H2O + NAD+ + Isopentenyl diphosphate in the cytoplasm. 1-hydroxy-2-methyl-2-(E)-butenyl 4-diphosphate reductase (ipdp), encoded by CBU3563.
- H+ + NADH + 1-Hydroxy-2-methyl-2-butenyl 4-diphosphate → H2O + NAD+ + Dimethylallyl diphosphate in the cytoplasm. 1-hydroxy-2-methyl-2-(E)-butenyl 4-diphosphate reductase (dmpp), encoded by CBU3563.
- NADP+ + 2-C-Methyl-D-erythritol 4-phosphate ⇌ H+ + NADPH + 1-Deoxy-D-xylulose 5-phosphate in the cytoplasm. 1-Deoxy-D-xylulose-5-phosphate isomeroreductase, encoded by CBU1226.

Genes: CBU1938, CBU1510, CBU1490, CBU1618, CBU4864, CBU1226, CBU3563, CBU4018, CBU1116

Subsystem: Terpenoid backbone biosynthesis